Cardiolipin Biosynthesis CL(20:2(11Z,14Z)/20:2(11Z,14Z)/18:1(9Z)/14:0) (SMP0246664)

Organism: Homo sapiens
Category: Metabolite Pathway / Metabolic

Description
Cardiolipin (CL) is an important component of the inner mitochondrial membrane where it constitutes about 20% of the total lipid composition. It is essential for the optimal function of numerous enzymes that are involved in mitochondrial energy metabolism (Wikipedia). Cardiolipin biosynthesis occurs mainly in the mitochondria, but there also exists an alternative synthesis route for CDP-diacylglycerol that takes place in the endoplasmic reticulum. This second route may supplement this pathway. All membrane-localized enzymes are coloured dark green in the image. First, dihydroxyacetone phosphate (or glycerone phosphate) from glycolysis is used by the cytosolic enzyme glycerol-3-phosphate dehydrogenase [NAD(+)] to synthesize sn-glycerol 3-phosphate. Second, the mitochondrial outer membrane enzyme glycerol-3-phosphate acyltransferase esterifies an acyl-group to the sn-1 position of sn-glycerol 3-phosphate to form 1-acyl-sn-glycerol 3-phosphate (lysophosphatidic acid or LPA). Third, the enzyme 1-acyl-sn-glycerol-3-phosphate acyltransferase converts LPA into phosphatidic acid (PA or 1,2-diacyl-sn-glycerol 3-phosphate) by esterifying an acyl-group to the sn-2 position of the glycerol backbone. PA is then transferred to the inner mitochondrial membrane to continue cardiolipin synthesis. Fourth, magnesium-dependent phosphatidate cytidylyltransferase catalyzes the conversion of PA into CDP-diacylglycerol. Fifth, CDP-diacylglycerol--glycerol-3-phosphate 3-phosphatidyltransferase synthesizes phosphatidylglycerophosphate (PGP). Sixth, phosphatidylglycerophosphatase and protein-tyrosine phosphatase dephosphorylates PGP to form phosphatidylglycerol (PG). Last, cardiolipin synthase catalyzes the synthesis of cardiolipin by transferring a phosphatidyl group from a second CDP-diacylglycerol to PG. It requires a divalent metal cation cofactor.

Reactions among these elements
1. Dihydroxyacetone phosphate + NADH => Glycerol 3-phosphate + NAD; enzyme: Glycerol-3-phosphate dehydrogenase [NAD(+)], cytoplasmic (GPD1)
2. Eicosadienoyl-CoA + Glycerol 3-phosphate => Coenzyme A + LysoPA(20:2(11Z,14Z)/0:0); enzyme: Glycerol-3-phosphate acyltransferase (GPAM)
3. LysoPA(20:2(11Z,14Z)/0:0) + Eicosadienoyl-CoA => Coenzyme A + PA(20:2(11Z,14Z)/20:2(11Z,14Z)); enzyme: 1-Acyl-sn-glycerol-3-phosphate acyltransferase epsilon

Proteins
Glycerol-3-phosphate dehydrogenase [NAD(+)], cytoplasmic (GPD1, P21695); 1-Acyl-sn-glycerol-3-phosphate acyltransferase epsilon (AGPAT5, Q9NUQ2); Phosphatidate cytidylyltransferase 2 (CDS2, O95674); CDP-diacylglycerol--glycerol-3-phosphate 3-phosphatidyltransferase, mitochondrial (PGS1, Q32NB8); Phosphatidylglycerophosphatase and protein-tyrosine phosphatase 1 (PTPMT1, Q8WUK0); Cardiolipin synthase (CRLS1, Q9UJA2); Glycerol-3-phosphate acyltransferase

Genes in the diagram
GPAM

Metabolites
CDP-DG(18:1(9Z)/14:0); Coenzyme A; Cytidine monophosphate; Cytidine triphosphate; Dihydroxyacetone phosphate; Eicosadienoyl-CoA; Glycerol 3-phosphate; Hydrogen Ion; LysoPA(20:2(11Z,14Z)/0:0); NAD; NADH; PA(20:2(11Z,14Z)/20:2(11Z,14Z)); PG(16:0/16:0); Phosphate; Pyrophosphate; Water

References
PMID 16678169, PMID 21173190, PMID 22409430, PMID 18238778, PMID 16460752, PMID 24549054, PMID 7772607, PMID 14702039, PMID 17974005